A KEGG organism pathway
Organism: Shewanella baltica OS117 (Prokaryotes > Bacteria > other Gammaproteobacteria > Shewanella)
The steps and any description are KEGG's general ones. This genome's genes are matched to them by orthology.
Only part of this genome's gene assignments is listed here.

## Reactions
- Acetaldehyde => Acetyl-CoA. Acetaldehyde + CoA + NAD+ <=> Acetyl-CoA + NADH + H+ (R00228, EC 1.2.1.10). Catalysed by acetaldehyde dehydrogenase / alcohol dehydrogenase: Sbal117_2041.
- 2-Carboxy-2,5-dihydro-5-oxofuran-2-acetate => 2-Oxo-2,3-dihydrofuran-5-acetate. 2-Carboxy-2,5-dihydro-5-oxofuran-2-acetate <=> 2-Oxo-2,3-dihydrofuran-5-acetate + CO2 (R03470, EC 4.1.1.44). Catalysed by 4-carboxymuconolactone decarboxylase: Sbal117_3858, Sbal117_4435.
- Phenol => 4-Hydroxybenzoate. 4-Hydroxybenzoate <=> Phenol + CO2 (R01238, EC 4.1.1.61). Catalysed by flavin prenyltransferase: Sbal117_0861.
- epsilon-Caprolactone => 6-Hydroxyhexanoic acid. epsilon-Caprolactone + H2O <=> 6-Hydroxyhexanoic acid (R03751, EC 3.1.1.83). Catalysed by epsilon-lactone hydrolase: Sbal117_0672.
- (4R,7R)-4-Isopropenyl-7-methyl-2-oxo-oxepanone => (3R)-6-Hydroxy-3-isopropenyl-heptanoate. (4R,7R)-4-Isopropenyl-7-methyl-2-oxo-oxepanone + H2O <=> (3R)-6-Hydroxy-3-isopropenyl-heptanoate (R06390, EC 3.1.1.83). Catalysed by epsilon-lactone hydrolase: Sbal117_0672.
- 1-Hydroxymethylnaphthalene => 1-Naphthaldehyde. 1-Hydroxymethylnaphthalene + NAD+ <=> 1-Naphthaldehyde + NADH + H+ (R06917, EC 1.1.1.1). Catalysed by S-(hydroxymethyl)glutathione dehydrogenase / alcohol dehydrogenase: Sbal117_2554; acetaldehyde dehydrogenase / alcohol dehydrogenase: Sbal117_2041; alcohol dehydrogenase: Sbal117_1425.
- (2-Naphthyl)methanol => 2-Naphthaldehyde. (2-Naphthyl)methanol + NAD+ <=> 2-Naphthaldehyde + NADH + H+ (R06927, EC 1.1.1.1). Catalysed by S-(hydroxymethyl)glutathione dehydrogenase / alcohol dehydrogenase: Sbal117_2554; acetaldehyde dehydrogenase / alcohol dehydrogenase: Sbal117_2041; alcohol dehydrogenase: Sbal117_1425.

This pathway is Degradation of aromatic compounds - Shewanella baltica OS117.
KEGG pathway sbs01220
Class: Pathway map
